UDP-alpha-D-galactose biosynthesis in an organism or community that the file does not name
Subsystem of output (mishakula-group/BioEMMA_article), a genome-scale metabolic model of an organism or community that the file does not name. It holds 3 reactions and 1 gene.

- UDP-glucose <=> UDP-galactose in the cytosol. UDPglucose 4-epimerase (EC 5.1.3.2), encoded by BJKHBEAE_00644.
- UDP-N-acetylglucosamine <=> UDP-N-acetyl-D-galactosamine in the cytosol. UDP-N-acetyl-D-glucosamine 4-epimerase (EC 5.1.3.2), encoded by BJKHBEAE_00644.
- dTDPglucose <=> dTDP-galactose in the cytosol. dTDPglucose 4-epimerase (EC 5.1.3.2), encoded by BJKHBEAE_00644.